Pseudomonas_aeruginosa_W60856_SEED_model (liaochen1988/Source_code_for_Pseudomonas_Metabolomics_Paper): Anthocyanin biosynthesis
Organism: Pseudomonas aeruginosa
6 reactions and 1 gene.
The model file names no subsystems; reactions are grouped by the subsystem or pathway that their identifiers have in BiGG, VMH, KEGG or MetaCyc, so a group may be only a fragment of its pathway.

1. hydroxycinnamoyl CoA anthocyanidin 3 5 diglucoside 5 O glucoside 6 O hydroxycinnamoyltransferase (rxn07670_c0), EC 2.3.1.153
   4-Coumaroyl-CoA + Pelargonin <=> CoA + Pelargonidin 3-O-beta-D-glucoside 5-O-(6-coumaroyl-beta-D-glucoside)  (cytosol_0)
   Genes: fig|287.6620.peg.6497

2. hydroxycinnamoyl CoA anthocyanidin 3 5 diglucoside 5 O glucoside 6 O hydroxycinnamoyltransferase (rxn07721_c0), EC 2.3.1.153
   Caffeoyl-CoA + Cyanin <=> CoA + Cyanidin 3-glucoside 5-caffeoylglucoside  (cytosol_0)
   Genes: fig|287.6620.peg.6497

3. hydroxycinnamoyl CoA anthocyanidin 3 5 diglucoside 5 O glucoside 6 O hydroxycinnamoyltransferase (rxn07734_c0), EC 2.3.1.153
   Caffeoyl-CoA + Delphin <=> CoA + Delphinidin 3-glucoside 5-caffoyl-glucoside  (cytosol_0)
   Genes: fig|287.6620.peg.6497

4. hydroxycinnamoyl CoA anthocyanidin 3 5 diglucoside 5 O glucoside 6 O hydroxycinnamoyltransferase (rxn07673_c0), EC 2.3.1.153
   4-Coumaroyl-CoA + Delphin <=> CoA + Delphinidin 3-O-beta-D-glucoside 5-O-(6-coumaroyl-beta-D-glucoside)  (cytosol_0)
   Genes: fig|287.6620.peg.6497

5. hydroxycinnamoyl CoA anthocyanidin 3 5 diglucoside 5 O glucoside 6 O hydroxycinnamoyltransferase (rxn07720_c0), EC 2.3.1.153
   Caffeoyl-CoA + Pelargonin <=> CoA + Pelargonidin 3-glucoside 5-caffeoylglucoside  (cytosol_0)
   Genes: fig|287.6620.peg.6497

6. hydroxycinnamoyl CoA anthocyanidin 3 5 diglucoside 5 O glucoside 6 O hydroxycinnamoyltransferase (rxn07672_c0), EC 2.3.1.153
   4-Coumaroyl-CoA + Cyanin <=> CoA + Cyanidin 3-O-beta-D-glucoside 5-O-(6-coumaroyl-beta-D-glucoside)  (cytosol_0)
   Genes: fig|287.6620.peg.6497